Path2Models BMID000000142579: Glycine, serine and threonine metabolism
Organism: Taylorella asinigenitalis 14/45
18 reactions and 16 genes.
The model assigns no subsystems; reactions are grouped by the KEGG pathway of their KEGG reaction, so a group may be only a fragment of its pathway. Arrows are two-way because the pipeline did not curate directions.

- ATP + L-aspartate(1-) <=> 4-phosphonato-L-aspartic acid(2-) + ADP in the intracellular. ATP:L-aspartate 4-phosphotransferase (EC 2.7.2.4), encoded by KUM_0370. KEGG R00480.
- H(+) + 4-phosphonato-L-aspartic acid(2-) + NADPH <=> L-aspartate 4-semialdehyde + NADP(+) + phosphate in the intracellular. L-Aspartate-4-semialdehyde:NADP+ oxidoreductase (phosphorylating) (EC 1.2.1.11), encoded by KUM_0024. KEGG R02291.
- H(+) + NADH(2-) + L-aspartate 4-semialdehyde <=> L-homoserine zwitterion + NAD(+) in the intracellular. L-Homoserine:NAD+ oxidoreductase (EC 1.1.1.3), encoded by KUM_0474. KEGG R01773.
- H(+) + O-phosphonato-L-homoserine(2-) + ADP <=> ATP + L-homoserine zwitterion in the intracellular. ATP:L-homoserine O-phosphotransferase (EC 2.7.1.39), encoded by KUM_0014. KEGG R01771.
- H(+) + L-aspartate 4-semialdehyde + NADPH <=> L-homoserine zwitterion + NADP(+) in the intracellular. L-homoserine:NADP+ oxidoreductase (EC 1.1.1.3), encoded by KUM_0474. KEGG R01775.
- H(+) + NADH(2-) + 3-phospho-hydroxypyruvate <=> 3-phospho-D-glycerate + NAD(+) in the intracellular. 3-Phospho-D-glycerate:NAD+ 2-oxidoreductase (EC 1.1.1.95), encoded by KUM_1162. KEGG R01513.
- 3-phospho-D-glycerate <=> 2-phospho-D-glycerate in the intracellular. 2-Phospho-D-glycerate 2,3-phosphomutase (EC 5.4.2.1, 5.4.2.4), encoded by KUM_0713. KEGG R01518.
- H(+) + NADH(2-) + lipoylprotein <=> dihydrolipoylprotein + NAD(+) in the intracellular. dihydrolipoylprotein:NAD+ oxidoreductase (EC 1.8.1.4), encoded by KUM_0115 or KUM_0463. KEGG R03815.
- NH4(+) + dihydrolipoylprotein + (6R)-5,10-methylenetetrahydrofolate <=> (6S)-5,6,7,8-tetrahydrofolate + S(8)-aminomethyldihydrolipoylprotein in the intracellular. S-aminomethyldihydrolipoylprotein:(6S)-tetrahydrofolate aminomethyltransferase (ammonia-forming) (EC 2.1.2.10), encoded by KUM_1289 or KUM_1022. KEGG R04125.
- CO(2) + S(8)-aminomethyldihydrolipoylprotein <=> glycine + lipoylprotein in the intracellular. glycine:lipoylprotein oxidoreductase (decarboxylating and acceptor-aminomethylating) (EC 1.4.4.2), encoded by KUM_1287. KEGG R03425.
- (6R)-5,10-methylenetetrahydrofolate + H2O + glycine <=> L-serine + (6S)-5,6,7,8-tetrahydrofolate in the intracellular. 5,10-Methylenetetrahydrofolate:glycine hydroxymethyltransferase (EC 2.1.2.1), encoded by KUM_1022 or KUM_1289. KEGG R00945.
- H2O + O-phospho-L-serine <=> L-serine + phosphate in the intracellular. O-phospho-L-serine phosphohydrolase (EC 3.1.3.2, 3.1.3.26, 3.1.3.3, 3.1.3.8), encoded by KUM_0527. KEGG R00582.
- NH4(+) + pyruvate <=> L-serine in the intracellular. L-serine ammonia-lyase (EC 4.2.1.13, 4.3.1.15, 4.3.1.17, 4.3.1.19), encoded by KUM_1388. KEGG R00220.
- L-serine + glyoxylate <=> glycine + 3-hydroxypyruvate in the intracellular. L-Serine:glyoxylate aminotransferase (EC 2.6.1.45), encoded by KUM_1022. KEGG R00588.
- 2-oxoglutarate + O-phospho-L-serine <=> 3-phospho-hydroxypyruvate + L-glutamate in the intracellular. 3-Phosphoserine:2-oxoglutarate aminotransferase (EC 2.6.1.52), encoded by KUM_0418. KEGG R04173.
- NH4(+) + 2-oxobutanoate <=> L-threonine zwitterion in the intracellular. L-threonine ammonia-lyase (2-oxobutanoate-forming) (EC 4.3.1.19), encoded by KUM_1388. KEGG R00996.
- O-phosphonato-L-homoserine(2-) + H2O <=> L-threonine zwitterion + phosphate in the intracellular. O-phospho-L-homoserine phosphate-lyase (adding water;L-threonine-forming) (EC 4.2.3.1, 4.2.99.2), encoded by KUM_0475. KEGG R01466.
- homocysteine zwitterion + betaine <=> N,N-dimethylglycine zwitterion + L-methionine zwitterion in the intracellular. Trimethylaminoacetate:L-homosysteine S-methyltransferase (EC 2.1.1.5), encoded by KUM_1290. KEGG R02821.